Cardiolipin Biosynthesis CL(20:5(5Z,8Z,11Z,14Z,17Z)/18:2(9Z,12Z)/18:4(6Z,9Z,12Z,15Z)/18:4(6Z,9Z,12Z,15Z)) (SMP0243128)

Organism: Homo sapiens
Category: Metabolite Pathway / Metabolic

Summary:
Cardiolipin (CL) is an important component of the inner mitochondrial membrane where it constitutes about 20% of the total lipid composition. It is essential for the optimal function of numerous enzymes that are involved in mitochondrial energy metabolism (Wikipedia). Cardiolipin biosynthesis occurs mainly in the mitochondria, but there also exists an alternative synthesis route for CDP-diacylglycerol that takes place in the endoplasmic reticulum. This second route may supplement this pathway. All membrane-localized enzymes are coloured dark green in the image. First, dihydroxyacetone phosphate (or glycerone phosphate) from glycolysis is used by the cytosolic enzyme glycerol-3-phosphate dehydrogenase [NAD(+)] to synthesize sn-glycerol 3-phosphate. Second, the mitochondrial outer membrane enzyme glycerol-3-phosphate acyltransferase esterifies an acyl-group to the sn-1 position of sn-glycerol 3-phosphate to form 1-acyl-sn-glycerol 3-phosphate (lysophosphatidic acid or LPA). Third, the enzyme 1-acyl-sn-glycerol-3-phosphate acyltransferase converts LPA into phosphatidic acid (PA or 1,2-diacyl-sn-glycerol 3-phosphate) by esterifying an acyl-group to the sn-2 position of the glycerol backbone. PA is then transferred to the inner mitochondrial membrane to continue cardiolipin synthesis. Fourth, magnesium-dependent phosphatidate cytidylyltransferase catalyzes the conversion of PA into CDP-diacylglycerol. Fifth, CDP-diacylglycerol--glycerol-3-phosphate 3-phosphatidyltransferase synthesizes phosphatidylglycerophosphate (PGP). Sixth, phosphatidylglycerophosphatase and protein-tyrosine phosphatase dephosphorylates PGP to form phosphatidylglycerol (PG). Last, cardiolipin synthase catalyzes the synthesis of cardiolipin by transferring a phosphatidyl group from a second CDP-diacylglycerol to PG. It requires a divalent metal cation cofactor.

Reactions among these elements:
1. Dihydroxyacetone phosphate + NADH => Glycerol 3-phosphate + NAD; catalysed by Glycerol-3-phosphate dehydrogenase [NAD(+)], cytoplasmic (GPD1)
2. Eicosapentaenoyl-CoA + Glycerol 3-phosphate => Coenzyme A + LysoPA(20:5(5Z,8Z,11Z,14Z,17Z)/0:0); catalysed by Glycerol-3-phosphate acyltransferase (GPAM)

Proteins:
Glycerol-3-phosphate dehydrogenase [NAD(+)], cytoplasmic (GPD1, P21695); 1-Acyl-sn-glycerol-3-phosphate acyltransferase epsilon (AGPAT5, Q9NUQ2); Phosphatidate cytidylyltransferase 2 (CDS2, O95674); CDP-diacylglycerol--glycerol-3-phosphate 3-phosphatidyltransferase, mitochondrial (PGS1, Q32NB8); Phosphatidylglycerophosphatase and protein-tyrosine phosphatase 1 (PTPMT1, Q8WUK0); Cardiolipin synthase (CRLS1, Q9UJA2); Glycerol-3-phosphate acyltransferase

Genes in the diagram:
GPAM

Metabolites:
Coenzyme A; Cytidine monophosphate; Cytidine triphosphate; Dihydroxyacetone phosphate; Eicosapentaenoyl-CoA; Glycerol 3-phosphate; Hydrogen Ion; Linoleoyl-CoA; LysoPA(20:5(5Z,8Z,11Z,14Z,17Z)/0:0); NAD; NADH; PA(20:5(5Z,8Z,11Z,14Z,17Z)/18:2(9Z,12Z)); PG(16:0/16:0); Phosphate; Pyrophosphate; Water

References:
PMID 16678169, PMID 21173190, PMID 22409430, PMID 16460752, PMID 24549054, PMID 7772607, PMID 14702039, PMID 17974005